L-lysine biosynthesis I in an organism or community that the file does not name
Subsystem of Generated by homology with MetaCyc database (JunGeng/Microbiota-D3), a genome-scale metabolic model of an organism or community that the file does not name. It holds 7 reactions and 7 genes.

1. 4-hydroxy-tetrahydrodipicolinate synthase, EC 4.3.3.7
   L-aspartate 4-semialdehyde + pyruvate -> (2S,4S)-4-hydroxy-2,3,4,5-tetrahydrodipicolinate + H+ + H2O  (system)
   Genes: WP_041688721.1
   Evidence: PMID 20503968

2. 4-hydroxy-tetrahydrodipicolinate reductase, EC 1.17.1.8
   (2S,4S)-4-hydroxy-2,3,4,5-tetrahydrodipicolinate + NADH-P-OR-NOP + H+ -> (S)-2,3,4,5-tetrahydrodipicolinate + NAD(P)+ + H2O  (system)
   Genes: WP_041688219.1
   Evidence: PMID 4378965

3. diaminopimelate epimerase, EC 5.1.1.7
   L,L-diaminopimelate <-> meso-diaminopimelate  (system)
   Genes: WP_041687923.1

4. diaminopimelate decarboxylase, EC 4.1.1.20
   meso-diaminopimelate + H+ -> CO2 + L-lysine  (system)
   Genes: WP_012739187.1

5. aspartate kinase;aspartokinase, EC 2.7.2.4
   ATP + L-aspartate -> ADP + L-aspartyl-4-phosphate  (system)
   Genes: WP_012738644.1

6. aspartate semialdehyde dehydrogenase;aspartate-beta-semialdehyde dehydrogenase;aspartate-semialdehyde dehydrogenase, EC 1.2.1.11
   L-aspartate 4-semialdehyde + NADP+ + phosphate <-> L-aspartyl-4-phosphate + NADPH + H+  (system)
   Genes: WP_012739480.1

7. N-succinyldiaminopimelate-aminotransferase;N-succinyldiaminopimelate aminotransferase, EC 2.6.1.17
   2-oxoglutarate + N-succinyl-L,L-2,6-diaminopimelate <-> L-glutamate + N-succinyl-2-amino-6-ketopimelate  (system)
   Genes: WP_041687978.1

Genes: WP_041688721.1, WP_041687923.1, WP_012739187.1, WP_041688219.1, WP_012738644.1, WP_012739480.1, WP_041687978.1